Biosynthesis of secondary metabolites - Etheostoma cragini (Arkansas darter) (part 2 of 3)
KEGG pathway ecra01110
Organism: Etheostoma cragini (Arkansas darter) (Eukaryotes > Animals > Fishes > other Teleostei)
The steps and any description are KEGG's general ones. This genome's genes are matched to them by orthology.

[Further reactions]
- Oxaloacetate <=> Phosphoenolpyruvate. ITP + Oxaloacetate <=> IDP + Phosphoenolpyruvate + CO2 (R00726, EC 4.1.1.32). Catalysed by phosphoenolpyruvate carboxykinase (GTP): pck2, pck1.
- Sinapyl alcohol <=> Syringyl lignin (R03919, EC 1.11.1.7). Catalysed by peroxiredoxin 6: prdx6 (117949990), 117953877.
- 3,4-Dihydroxy-L-phenylalanine <=> Dopamine. 3,4-Dihydroxy-L-phenylalanine <=> Dopamine + CO2 (R02080, EC 4.1.1.28). Catalysed by aromatic-L-amino-acid/L-tryptophan decarboxylase: ddc, 117955333.
- Dopamine <=> 3,4-Dihydroxyphenylacetaldehyde. Dopamine + H2O + Oxygen <=> 3,4-Dihydroxyphenylacetaldehyde + Ammonia + Hydrogen peroxide (R04300, EC 1.4.3.21, 1.4.3.4). Catalysed by monoamine oxidase: maoa (117953103), si:ch211-127i16.2 (117959473); primary-amine oxidase: aoc2 (117957909).
- L-Tyrosine <=> 3-(4-Hydroxyphenyl)pyruvate. L-Tyrosine + H2O + Oxygen <=> 3-(4-Hydroxyphenyl)pyruvate + Ammonia + Hydrogen peroxide (R00729, EC 1.4.3.2). Catalysed by L-amino-acid oxidase: il4i1 (117942447), 117962121, 117962122.
- L-Tyrosine <=> 3,4-Dihydroxy-L-phenylalanine. L-Tyrosine + Oxygen <=> 3,4-Dihydroxy-L-phenylalanine + H2O (R00731, EC 1.14.18.1). Catalysed by tyrosinase: tyr (117942457), 117954992.
- L-Tyrosine <=> 3-(4-Hydroxyphenyl)pyruvate. L-Tyrosine + 2-Oxoglutarate <=> 3-(4-Hydroxyphenyl)pyruvate + L-Glutamate (R00734, EC 2.6.1.1, 2.6.1.5). Catalysed by tyrosine aminotransferase: tat; aspartate aminotransferase, cytoplasmic: got1l1, got1, 117962108; aspartate aminotransferase, mitochondrial: 117945496.
- L-Tyrosine <=> Tyramine. L-Tyrosine <=> Tyramine + CO2 (R00736, EC 4.1.1.28). Catalysed by aromatic-L-amino-acid/L-tryptophan decarboxylase: ddc, 117955333.
- Tyramine <=> Dopamine. Tyramine + Oxygen + NADH + H+ <=> Dopamine + NAD+ + H2O (R02383, EC 1.14.18.1). Catalysed by tyrosinase: tyr, 117954992.
- L-Tyrosine <=> 3,4-Dihydroxy-L-phenylalanine. L-Tyrosine + Tetrahydrobiopterin + Oxygen <=> 3,4-Dihydroxy-L-phenylalanine + 4a-Hydroxytetrahydrobiopterin (R07212, EC 1.14.16.2). Catalysed by tyrosine 3-monooxygenase: th2 (117938735), th (117948912).
- Coniferyl alcohol <=> Guaiacyl lignin (R02596, EC 1.11.1.7). Catalysed by peroxiredoxin 6: prdx6, 117953877.
- 4-Coumaryl alcohol <=> p-Hydroxyphenyl lignin (R04007, EC 1.11.1.7). Catalysed by peroxiredoxin 6: prdx6, 117953877.
- Dimethylallyl diphosphate <=> tRNA containing 6-isopentenyladenosine. Dimethylallyl diphosphate + tRNA adenine <=> Diphosphate + tRNA containing 6-isopentenyladenosine (R01122, EC 2.5.1.75). Catalysed by tRNA dimethylallyltransferase: trit1 (117956737).
- Menaquinone <=> Menaquinol. Menaquinone + H+ + NADH <=> Menaquinol + NAD+ (R02964, EC 1.6.5.2). Catalysed by NAD(P)H dehydrogenase (quinone): nqo1 (117941704), 117950570, 117952701, 117952876.
- Menaquinol <=> 2,3-Epoxymenaquinone. 2,3-Epoxymenaquinone + Gla protein + H2O <=> Menaquinol + Gla protein precursor + CO2 + Oxygen (R09991, EC 4.1.1.90). Catalysed by vitamin K-dependent gamma-carboxylase: ggcx (117959301).
- Menaquinone <=> 2,3-Epoxymenaquinone. 2,3-Epoxymenaquinone + Dithiothreitol <=> Menaquinone + Oxidized dithiothreitol + H2O (R09992, EC 1.17.4.4). Catalysed by vitamin-K-epoxide reductase (warfarin-sensitive): vkorc1 (117937341), vkorc1l1 (117956082).
- Phylloquinol <=> Phylloquinone. Phylloquinone + NADH + H+ <=> Phylloquinol + NAD+ (R03816, EC 1.6.5.2). Catalysed by NAD(P)H dehydrogenase (quinone): nqo1, 117950570, 117952701, 117952876.
- Phylloquinone <=> Vitamin K1 epoxide. Phylloquinone + Oxidized dithiothreitol + H2O <=> Vitamin K1 epoxide + Dithiothreitol (R03511, EC 1.17.4.4). Catalysed by vitamin-K-epoxide reductase (warfarin-sensitive): vkorc1, vkorc1l1.
- Phylloquinol <=> Vitamin K1 epoxide. Gla protein + Vitamin K1 epoxide + H2O <=> Gla protein precursor + Phylloquinol + CO2 + Oxygen (R05144, EC 4.1.1.90). Catalysed by vitamin K-dependent gamma-carboxylase: ggcx.
- L-Histidine <=> Histamine. L-Histidine <=> Histamine + CO2 (R01167, EC 4.1.1.22). Catalysed by histidine decarboxylase: hdc (117947419).
- 2-Oxoglutarate <=> Succinyl-CoA. 2-Oxoglutarate + CoA + NAD+ <=> Succinyl-CoA + CO2 + NADH + H+ (R08549, EC 1.2.1.105). Catalysed by 2-oxoglutarate dehydrogenase E1 component: 117944838, ogdhb (117959131), ogdhl (117960615); dihydrolipoyl dehydrogenase: 117948986; 2-oxoglutarate dehydrogenase E2 component (dihydrolipoamide succinyltransferase): dlst (117935455), 117961637.
- L-Glutamate <=> L-Glutamyl 5-phosphate. ATP + L-Glutamate <=> ADP + L-Glutamyl 5-phosphate (R00239, EC 2.7.2.11). Catalysed by delta-1-pyrroline-5-carboxylate synthetase: aldh18a1 (117936955), 117960282.
- L-Glutamate <=> N-Acetyl-L-glutamate. Acetyl-CoA + L-Glutamate <=> CoA + N-Acetyl-L-glutamate (R00259, EC 2.3.1.1). Catalysed by N-acetylglutamate synthase: nags (117958605).
- Uroporphyrinogen I <=> Coproporphyrinogen I. Uroporphyrinogen I <=> Coproporphyrinogen I + 4 CO2 (R04972, EC 4.1.1.37). Catalysed by uroporphyrinogen decarboxylase: urod.
- Coproporphyrinogen III <=> Coproporphyrin III. Coproporphyrinogen III + 3 Oxygen <=> Coproporphyrin III + 3 Hydrogen peroxide (R04178, EC 1.3.3.15). Catalysed by protoporphyrinogen/coproporphyrinogen III oxidase: ppox.
- Heme <=> Biliverdin. Heme + 3 [Reduced NADPH---hemoprotein reductase] + 3 Oxygen <=> Biliverdin + CO + Fe2+ + 3 [Oxidized NADPH---hemoprotein reductase] + 3 H2O (R00311, EC 1.14.14.18). Catalysed by heme oxygenase 1: 117936833, hmox1a (117957948); heme oxygenase 2: hmox2b (117958131).
- Heme <=> Heme O. Heme + H2O + trans,trans-Farnesyl diphosphate <=> Heme O + Diphosphate (R07411, EC 2.5.1.141). Catalysed by heme o synthase: cox10 (117937006).
- Heme O <=> Heme A. Heme O + H2O + 2 Acceptor <=> Heme A + 2 Reduced acceptor (R07412, EC 1.17.99.9). Catalysed by heme a synthase: cox15 (117960190).
- 3-Phospho-D-glycerate <=> 3-Phospho-D-glyceroyl phosphate. ATP + 3-Phospho-D-glycerate <=> ADP + 3-Phospho-D-glyceroyl phosphate (R01512, EC 2.7.2.3). Catalysed by phosphoglycerate kinase: pgk1 (117955334).
- 3-Phospho-D-glycerate <=> 3-Phosphonooxypyruvate. 3-Phospho-D-glycerate + NAD+ <=> 3-Phosphonooxypyruvate + NADH + H+ (R01513, EC 1.1.1.95). Catalysed by D-3-phosphoglycerate dehydrogenase / 2-oxoglutarate reductase: phgdh (117952620).
- L-Serine <=> Pyruvate. L-Serine <=> Pyruvate + Ammonia (R00220, EC 4.3.1.17, 4.3.1.19). Catalysed by threonine dehydratase: 117960700; L-serine/L-threonine ammonia-lyase: sdsl (117935377), 117945070.
- L-Serine <=> O-Phospho-L-serine. O-Phospho-L-serine + H2O <=> L-Serine + Orthophosphate (R00582, EC 3.1.3.3). Catalysed by phosphoserine phosphatase: psph (117941972).
- O-Phospho-L-serine <=> 3-Phosphonooxypyruvate. O-Phospho-L-serine + 2-Oxoglutarate <=> 3-Phosphonooxypyruvate + L-Glutamate (R04173, EC 2.6.1.52). Catalysed by phosphoserine aminotransferase: psat1 (117944204).
- L-Serine <=> L-Cysteine. L-Serine + Hydrogen sulfide <=> L-Cysteine + H2O (R00891, EC 4.2.1.22). Catalysed by cystathionine beta-synthase: cbsa (117939669), cbsb (117953208).
- L-Serine <=> L-Cystathionine. L-Serine + L-Homocysteine <=> L-Cystathionine + H2O (R01290, EC 4.2.1.22). Catalysed by cystathionine beta-synthase: cbsa, cbsb.
- L-Cystathionine <=> L-Cysteine. L-Cystathionine + H2O <=> L-Cysteine + Ammonia + 2-Oxobutanoate (R01001, EC 4.4.1.1). Catalysed by cystathionine gamma-lyase: 117950595.
- L-Cystathionine <=> L-Homocysteine. L-Cystathionine + H2O <=> L-Homocysteine + Ammonia + Pyruvate (R01286, EC 4.4.1.13). Catalysed by kynurenine---oxoglutarate transaminase / cysteine-S-conjugate beta-lyase / glutamine---phenylpyruvate transaminase: 117950718, kyat1 (117959864).
- L-Homocysteine <=> L-Methionine. 5-Methyltetrahydrofolate + L-Homocysteine <=> Tetrahydrofolate + L-Methionine (R00946, EC 2.1.1.13). Catalysed by 5-methyltetrahydrofolate--homocysteine methyltransferase: mtr (117936987).
- 2-Oxo-5-methylthiopentanoic acid <=> Homomethionine. 2-Oxo-5-methylthiopentanoic acid + L-Amino acid <=> Homomethionine + 2-Oxo acid (R08622, EC 2.6.1.-). Catalysed by branched-chain amino acid aminotransferase: bcat1, bcat2.
- L-Homocysteine <=> L-Methionine. Betaine + L-Homocysteine <=> N,N-Dimethylglycine + L-Methionine (R02821, EC 2.1.1.5). Catalysed by betaine-homocysteine S-methyltransferase: 117945057, 117945058, 117945219, bhmt (117959558).
- L-Homocysteine <=> L-Methionine. S-Methyl-L-methionine + L-Homocysteine <=> 2 L-Methionine (R11063, EC 2.1.1.10). Catalysed by homocysteine S-methyltransferase: zgc:172121 (117950588).
- D-Glycerate <=> 2-Phospho-D-glycerate. D-Glycerate + ATP <=> 2-Phospho-D-glycerate + ADP (R08572, EC 2.7.1.165). Catalysed by glycerate 2-kinase: glyctk (117942976).
- 2-Phospho-D-glycerate <=> Phosphoenolpyruvate. 2-Phospho-D-glycerate <=> Phosphoenolpyruvate + H2O (R00658, EC 4.2.1.11). Catalysed by enolase 1/2/3: eno1b (117943888), 117946246, eno1a (117947283), 117956897; enolase 4: eno4 (117960846).
- 2-Phospho-D-glycerate <=> 3-Phospho-D-glycerate (R01518, EC 5.4.2.11). Catalysed by 2,3-bisphosphoglycerate-dependent phosphoglycerate mutase: pgam1b (117959393), pgam2 (117959435), 117959990; bisphosphoglycerate/phosphoglycerate mutase: bpgm (117949451).
- Ammonia <=> L-Glutamine. L-Glutamine + H2O <=> L-Glutamate + Ammonia (R00256, EC 3.5.1.2, 6.3.5.5). Catalysed by glutaminase: 117939502, gls2b (117943464), 117947688, glsb (117952366); carbamoyl-phosphate synthase / aspartate carbamoyltransferase / dihydroorotase: cad.
- L-Proline <=> (S)-1-Pyrroline-5-carboxylate. L-Proline + NAD+ <=> (S)-1-Pyrroline-5-carboxylate + NADH + H+ (R01248, EC 1.5.1.2). Catalysed by pyrroline-5-carboxylate reductase: pycr3 (117950399), 117958031, pycr1b (117959275).
- L-Proline <=> (S)-1-Pyrroline-5-carboxylate. L-Proline + NADP+ <=> (S)-1-Pyrroline-5-carboxylate + NADPH + H+ (R01251, EC 1.5.1.2). Catalysed by pyrroline-5-carboxylate reductase: pycr3, 117958031, pycr1b.
- L-Proline <=> (S)-1-Pyrroline-5-carboxylate. L-Proline + Quinone <=> (S)-1-Pyrroline-5-carboxylate + Hydroquinone (R01253, EC 1.5.5.2). Catalysed by proline dehydrogenase: prodhb (117944720), prodha (117959369).
- ATP + Glycerol <=> ADP + sn-Glycerol 3-phosphate (R00847, EC 2.7.1.30). Catalysed by glycerol kinase: 117939157, 117952985.
- ATP + Glycerone <=> ADP + Glycerone phosphate (R01011, EC 2.7.1.29). Catalysed by triose/dihydroxyacetone kinase / FAD-AMP lyase (cyclizing): tkfc (117935026).
- ADP <=> ATP. ATP + H2O <=> ADP + Orthophosphate (R00086, EC 3.6.1.15, 3.6.1.5, 3.6.1.-). Catalysed by adenosinetriphosphatase: 117959110; apyrase: entpd1 (117936832), entpd3 (117946626); nucleoside-triphosphatase: ntpcr (117960697).
- ATP + 1-Acylglycerol <=> ADP + 1-Acyl-sn-glycerol 3-phosphate (R02757, EC 2.7.1.94). Catalysed by acylglycerol kinase: agk (117949056).
- Links 1-Acylglycerol and Glycerol. 1-Acylglycerol + H2O <=> Glycerol + Fatty acid (R01351, EC 3.1.1.23). Catalysed by acylglycerol lipase: mgll (117947735); abhydrolase domain-containing protein 16A: abhd16a (117946225).
- Links Glycerol and D-Glyceraldehyde. Glycerol + NAD+ <=> D-Glyceraldehyde + NADH + H+ (R01036, EC 1.1.1.21). Catalysed by aldehyde reductase: 117938468.
- Links D-Glyceraldehyde and D-Glycerate. D-Glyceraldehyde + NAD+ + H2O <=> D-Glycerate + NADH + H+ (R01752, EC 1.2.1.3). Catalysed by aldehyde dehydrogenase (NAD+): 117942112, 117946635, aldh3a2b, aldh16a1; aldehyde dehydrogenase family 9 member A1: 117953527, aldh9a1b; aldehyde dehydrogenase family 7 member A1: aldh7a1.
- Links Glycerol and Triacylglycerol. Glycerol + Fatty acid <=> Triacylglycerol (R01350, EC 3.1.1.34). Catalysed by lipoprotein lipase: lpla (117951001), lpl2a (117951002).
- Links Triacylglycerol and 1,2-Diacyl-sn-glycerol. Triacylglycerol + H2O <=> 1,2-Diacyl-sn-glycerol + Fatty acid (R02250, EC 3.1.1.3). Catalysed by bile salt-stimulated lipase: 117944850, 117959531, 117959532; patatin-like phospholipase domain-containing protein 3: pnpla3 (117938929); pancreatic lipase-related protein 1: 117960848; patatin-like phospholipase domain-containing protein 2: 117947636, pnpla2 (117948724), 117948731, 117948735; hepatic triacylglycerol lipase: lipca (117958668); endothelial lipase: lipg (117945029).
- 1,2-Diacyl-sn-glycerol <=> Phosphatidate. Phosphatidate + H2O <=> 1,2-Diacyl-sn-glycerol + Orthophosphate (R02239, EC 3.1.3.4). Catalysed by phospholipid phosphatase: plpp2a (117935971), 117944222, plpp3 (117950170), plpp2b (117950539), 117954286, ppap2d (117958040), 117959273, plpp1a (117959428); phosphatidate phosphatase LPIN: 117938143, 117943220, lpin1 (117949681), lpin2 (117953771), si:ch73-21k16.1 (117961138); diacylglycerol diphosphate phosphatase / phosphatidate phosphatase: plpp5 (117945507), plpp4 (117960714).
- Phosphatidylethanolamine <=> Phosphatidate. Phosphatidylethanolamine + H2O <=> Ethanolamine + Phosphatidate (R02051, EC 3.1.4.4). Catalysed by phospholipase D1/2: pld1a (117936004), 117938286, pld2 (117955583); phospholipase D3/4: 117935654, pld3 (117942027), pld7 (117951187).
- Phosphatidate <=> CDP-diacylglycerol. CTP + Phosphatidate <=> Diphosphate + CDP-diacylglycerol (R01799, EC 2.7.7.41). Catalysed by phosphatidate cytidylyltransferase: cds2 (117944321), cds1 (117945418).
- Phosphatidylcholine <=> Phosphatidate. Phosphatidylcholine + H2O <=> Phosphatidate + Choline (R01310, EC 3.1.4.4). Catalysed by phospholipase D1/2: pld1a, 117938286, pld2; phospholipase D3/4: 117935654, pld3, pld7.
- Phosphatidate <=> 1-Acyl-sn-glycerol 3-phosphate. Phosphatidate + CoA <=> 1-Acyl-sn-glycerol 3-phosphate + Acyl-CoA (R02241, EC 2.3.1.51). Catalysed by lysophosphatidate acyltransferase: agpat2 (117959280); lysocardiolipin and lysophospholipid acyltransferase: lclat1 (117935353); lysophospholipid acyltransferase 1/2: mboat2a (117935850), mboat1 (117945725); lysophosphatidic acid acyltransferase / lysophosphatidylinositol acyltransferase: agpat3 (117952476), agpat4 (117960394); lysophosphatidiate acyltransferase: agpat5 (117960238).
- 1,2-Diacyl-sn-glycerol <=> Phosphatidate. ATP + 1,2-Diacyl-sn-glycerol <=> ADP + Phosphatidate (R02240, EC 2.7.1.107). Catalysed by diacylglycerol kinase (ATP): si:dkey-172j4.3 (117934994), dgki (117938899), dgkza (117939454), 117940335, dgkab (117943406), dgkb (117945831), dgkaa (117947933), dgkh (117953085), dgkg (117953091), dgke (117956262).
- Links Triacylglycerol and 1,2-Diacyl-sn-glycerol. Triacylglycerol + CoA <=> 1,2-Diacyl-sn-glycerol + Acyl-CoA (R02251, EC 2.3.1.20). Catalysed by diacylglycerol O-acyltransferase 1: 117945791, 117949528, dgat1a (117957313); diacylglycerol O-acyltransferase 2: dgat2 (117955304), mogat3b (117955838).
- Phosphatidylcholine <=> (9Z,12Z,15Z)-Octadecatrienoic acid. Phosphatidylcholine + H2O <=> 1-Acyl-sn-glycero-3-phosphocholine + (9Z,12Z,15Z)-Octadecatrienoic acid (R07859, EC 3.1.1.4). Catalysed by secretory phospholipase A2: 117935038, proca1 (117942355), 117944529, pla2g12a (117955234), zgc:92162 (117958681), pla2g3 (117959153), 117959682, pla2g12b (117960028); phospholipase B1, membrane-associated: plb1 (117935352), si:dkey-177p2.18 (117961228), 117961429; cytosolic phospholipase A2: pla2g4ab (117951142), 117957742, 117960725; calcium-independent phospholipase A2: pla2g6 (117959788); HRAS-like suppressor 3: 117936210, 117936255, plaat1l (117939581), 117952015.
- Phosphatidylcholine <=> (9Z,12Z,15Z)-Octadecatrienoic acid. Phosphatidylcholine + H2O <=> 2-Acyl-sn-glycero-3-phosphocholine + (9Z,12Z,15Z)-Octadecatrienoic acid (R07860, EC 3.1.1.32). Catalysed by HRAS-like suppressor 3: 117936210, 117936255, plaat1l, 117952015.
- Phosphatidylethanolamine <=> 1,2-Diacyl-sn-glycerol. Phosphatidylethanolamine + H2O <=> 1,2-Diacyl-sn-glycerol + Ethanolamine phosphate (R02052, EC 3.1.4.62). Catalysed by sphingomyelin synthase / ceramide phosphoethanolamine synthase / phosphatidylethanolamine phospholipase C: 117934650, sgms2a (117959948), zgc:91976 (117960052); ceramide phosphoethanolamine synthase / phosphatidylethanolamine phospholipase C: 117937055.
- Phosphatidylethanolamine <=> Phosphatidyl-N-methylethanolamine. S-Adenosyl-L-methionine + Phosphatidylethanolamine <=> S-Adenosyl-L-homocysteine + Phosphatidyl-N-methylethanolamine (R02056, EC 2.1.1.17). Catalysed by phosphatidylethanolamine/phosphatidyl-N-methylethanolamine N-methyltransferase: pemt (117937203).
- Phosphatidyl-N-methylethanolamine <=> Phosphatidyl-N-dimethylethanolamine. S-Adenosyl-L-methionine + Phosphatidyl-N-methylethanolamine <=> S-Adenosyl-L-homocysteine + Phosphatidyl-N-dimethylethanolamine (R03424, EC 2.1.1.71). Catalysed by phosphatidylethanolamine/phosphatidyl-N-methylethanolamine N-methyltransferase: pemt.
- Phosphatidyl-N-dimethylethanolamine <=> Phosphatidylcholine. S-Adenosyl-L-methionine + Phosphatidyl-N-dimethylethanolamine <=> S-Adenosyl-L-homocysteine + Phosphatidylcholine (R01320, EC 2.1.1.71). Catalysed by phosphatidylethanolamine/phosphatidyl-N-methylethanolamine N-methyltransferase: pemt.
- Phosphatidylethanolamine <=> 1,2-Diacyl-sn-glycerol. CDP-ethanolamine + 1,2-Diacyl-sn-glycerol <=> CMP + Phosphatidylethanolamine (R02057, EC 2.7.8.1). Catalysed by ethanolaminephosphotransferase: selenoi (117961223); choline/ethanolamine phosphotransferase: cept1b (117942679).
- Phosphatidylserine <=> Phosphatidylethanolamine. Phosphatidylethanolamine + L-Serine <=> Phosphatidylserine + Ethanolamine (R07376, EC 2.7.8.29). Catalysed by phosphatidylserine synthase 2: ptdss2 (117948530).
- ADP <=> ATP. ATP + NDP <=> ADP + Nucleoside triphosphate (R00331, EC 2.7.4.6). Catalysed by nucleoside-diphosphate kinase: 117937252, nme7 (117950587), nme4 (117957669), nme3 (117957959), nme6 (117961414); adenylate/nucleoside-diphosphate kinase: ak9 (117961425).
- L-Ornithine <=> L-Glutamate 5-semialdehyde. L-Ornithine + 2-Oxoglutarate <=> L-Glutamate 5-semialdehyde + L-Glutamate (R00667, EC 2.6.1.13). Catalysed by ornithine--oxo-acid transaminase: oat (117937466).
- L-Glutamate 5-semialdehyde <=> L-Glutamyl 5-phosphate. L-Glutamate 5-semialdehyde + Orthophosphate + NADP+ <=> L-Glutamyl 5-phosphate + NADPH + H+ (R03313, EC 1.2.1.41). Catalysed by delta-1-pyrroline-5-carboxylate synthetase: aldh18a1, 117960282.
- L-Ornithine <=> Putrescine. L-Ornithine <=> Putrescine + CO2 (R00670, EC 4.1.1.17). Catalysed by ornithine decarboxylase: odc1 (117935322), 117939503, 117939701.
- N-Methylputrescine <=> 1-Methylpyrrolinium. N-Methylputrescine + Oxygen + H+ <=> 1-Methylpyrrolinium + Hydrogen peroxide + Ammonia (R04027, EC 1.4.3.21). Catalysed by primary-amine oxidase: aoc2.
- S-Adenosylmethioninamine + Putrescine <=> Spermidine. S-Adenosylmethioninamine + Putrescine <=> 5'-Methylthioadenosine + Spermidine (R01920, EC 2.5.1.16). Catalysed by spermidine synthase: srm (117948061).
- sn-Glycerol 3-phosphate <=> Glycerone phosphate. sn-Glycerol 3-phosphate + NAD+ <=> Glycerone phosphate + NADH + H+ (R00842, EC 1.1.1.8). Catalysed by glycerol-3-phosphate dehydrogenase (NAD+): 117939294, gpd1b (117943883), gpd1l (117946538), 117947292.
- sn-Glycerol 3-phosphate <=> Glycerone phosphate. sn-Glycerol 3-phosphate + FAD <=> Glycerone phosphate + FADH2 (R00848, EC 1.1.5.3). Catalysed by glycerol-3-phosphate dehydrogenase: gpd2 (117939259).
- sn-Glycerol 3-phosphate <=> 1-Acyl-sn-glycerol 3-phosphate. sn-Glycerol 3-phosphate + Acyl-CoA <=> 1-Acyl-sn-glycerol 3-phosphate + CoA (R00851, EC 2.3.1.15). Catalysed by glycerol-3-phosphate O-acyltransferase 1/2: gpam (117936875), gpat2 (117945036); glycerol-3-phosphate O-acyltransferase 3/4: 117940120, 117944274, agpat9l (117945490), gpat4 (117959067).
- D-Ribulose 5-phosphate <=> D-Xylulose 5-phosphate (R01529, EC 5.1.3.1). Catalysed by ribulose-phosphate 3-epimerase: rpe (117952364).
- 4-Hydroxy-3-polyprenylbenzoate <=> 3,4-Dihydroxy-5-polyprenylbenzoate. 4-Hydroxy-3-polyprenylbenzoate + 2 Reduced [2Fe-2S] ferredoxin + Oxygen + 2 H+ <=> 3,4-Dihydroxy-5-polyprenylbenzoate + 2 Oxidized [2Fe-2S] ferredoxin + H2O (R08770, EC 1.14.15.45). Catalysed by 4-hydroxy-3-polyprenylbenzoate 5-hydroxylase / 2-methoxy-6-polyprenylphenol 4-hydroxylase: coq6 (117935790).
- 3,4-Dihydroxy-5-polyprenylbenzoate <=> 3-Methoxy-4-hydroxy-5-polyprenylbenzoate. 3,4-Dihydroxy-5-polyprenylbenzoate + S-Adenosyl-L-methionine <=> 3-Methoxy-4-hydroxy-5-polyprenylbenzoate + S-Adenosyl-L-homocysteine (R08771, EC 2.1.1.114). Catalysed by polyprenyldihydroxybenzoate methyltransferase / 3-demethylubiquinol 3-O-methyltransferase: coq3 (117946157).
- 3-Methoxy-4-hydroxy-5-polyprenylbenzoate <=> 2-Polyprenyl-6-methoxyphenol. 3-Methoxy-4-hydroxy-5-polyprenylbenzoate <=> 2-Polyprenyl-6-methoxyphenol + CO2 (R08772, EC 4.1.1.130). Catalysed by 4-hydroxy-3-methoxy-5-polyprenylbenzoate decarboxylase: coq4 (117958920).
- 2-Polyprenyl-6-methoxyphenol <=> 2-Polyprenyl-6-methoxy-1,4-benzoquinone. 2-Polyprenyl-6-methoxyphenol + Oxygen <=> 2-Polyprenyl-6-methoxy-1,4-benzoquinone + H2O (R08773, EC 1.14.13.-). Catalysed by 4-hydroxy-3-polyprenylbenzoate 5-hydroxylase / 2-methoxy-6-polyprenylphenol 4-hydroxylase: coq6.
- 2-Polyprenyl-6-methoxy-1,4-benzoquinone <=> 2-Polyprenyl-3-methyl-6-methoxy-1,4-benzoquinone. 2-Polyprenyl-6-methoxy-1,4-benzoquinone + S-Adenosyl-L-methionine <=> 2-Polyprenyl-3-methyl-6-methoxy-1,4-benzoquinone + S-Adenosyl-L-homocysteine (R08774). Catalysed by 2-methoxy-6-polyprenyl-1,4-benzoquinol methylase: coq5.
- 2-Polyprenyl-3-methyl-6-methoxy-1,4-benzoquinone <=> 2-Polyprenyl-3-methyl-5-hydroxy-6-methoxy-1,4-benzoquinone. 2-Polyprenyl-3-methyl-6-methoxy-1,4-benzoquinone + Reduced acceptor + Oxygen <=> 2-Polyprenyl-3-methyl-5-hydroxy-6-methoxy-1,4-benzoquinone + Acceptor + H2O (R08775, EC 1.14.13.-). Catalysed by 3-demethoxyubiquinol 3-hydroxylase: coq7.
- 2-Polyprenyl-3-methyl-5-hydroxy-6-methoxy-1,4-benzoquinone <=> Ubiquinone. 2-Polyprenyl-3-methyl-5-hydroxy-6-methoxy-1,4-benzoquinone + S-Adenosyl-L-methionine <=> Ubiquinone + S-Adenosyl-L-homocysteine (R08781, EC 2.1.1.64). Catalysed by polyprenyldihydroxybenzoate methyltransferase / 3-demethylubiquinol 3-O-methyltransferase: coq3.
- 2-Polyprenyl-3-methyl-6-methoxy-1,4-benzoquinone <=> 2-Polyprenyl-3-methyl-5-hydroxy-6-methoxy-1,4-benzoquinone. 2-Polyprenyl-3-methyl-6-methoxy-1,4-benzoquinone + NADH + Oxygen <=> 2-Polyprenyl-3-methyl-5-hydroxy-6-methoxy-1,4-benzoquinone + NAD+ + H2O (R13408, EC 1.14.13.253). Catalysed by 3-demethoxyubiquinone 3-hydroxylase (NADH): coq7.
- D-Fructose 6-phosphate <=> D-Fructose 1,6-bisphosphate. ATP + D-Fructose 6-phosphate <=> ADP + D-Fructose 1,6-bisphosphate (R00756, EC 2.7.1.11). Catalysed by 6-phosphofructokinase 1: pfkpa (117937753), pfkmb (117943812), 117948064, pfkla (117953462), 117954131.
- D-Fructose 1,6-bisphosphate <=> Glycerone phosphate + D-Glyceraldehyde 3-phosphate (R01068, EC 4.1.2.13). Catalysed by fructose-bisphosphate aldolase, class I: aldoab (117937317), aldoca (117942434), aldob (117952312), aldocb (117955175), 117958007.
- D-Glyceraldehyde 3-phosphate <=> Glycerone phosphate (R01015, EC 5.3.1.1). Catalysed by triosephosphate isomerase (TIM): tpi1b (117946284), 117956898.
- D-Glyceraldehyde 3-phosphate <=> 3-Phospho-D-glyceroyl phosphate. D-Glyceraldehyde 3-phosphate + Orthophosphate + NAD+ <=> 3-Phospho-D-glyceroyl phosphate + NADH + H+ (R01061, EC 1.2.1.12). Catalysed by glyceraldehyde 3-phosphate dehydrogenase (phosphorylating): gapdh (117946267), 117957084; glyceraldehyde-3-phosphate dehydrogenase (phosphorylating), spermatogenic: gapdhs (117945697).
- D-Glyceraldehyde 3-phosphate + D-Fructose 6-phosphate <=> D-Erythrose 4-phosphate + D-Xylulose 5-phosphate. D-Fructose 6-phosphate + D-Glyceraldehyde 3-phosphate <=> D-Erythrose 4-phosphate + D-Xylulose 5-phosphate (R01067, EC 2.2.1.1). Catalysed by transketolase: tkta (117942647), 117947568, tktb (117947630).
- D-Glyceraldehyde 3-phosphate + Sedoheptulose 7-phosphate <=> D-Xylulose 5-phosphate + D-Ribose 5-phosphate. Sedoheptulose 7-phosphate + D-Glyceraldehyde 3-phosphate <=> D-Ribose 5-phosphate + D-Xylulose 5-phosphate (R01641, EC 2.2.1.1). Catalysed by transketolase: tkta, 117947568, tktb.
- D-Ribose 5-phosphate <=> 5-Phospho-alpha-D-ribose 1-diphosphate. ATP + D-Ribose 5-phosphate <=> AMP + 5-Phospho-alpha-D-ribose 1-diphosphate (R01049, EC 2.7.6.1). Catalysed by ribose-phosphate pyrophosphokinase: 117939144, prps1b (117951302).
- D-Ribose 5-phosphate <=> D-Ribulose 5-phosphate (R01056, EC 5.3.1.6). Catalysed by ribose 5-phosphate isomerase A: rpia (117936373).
- D-Glyceraldehyde 3-phosphate + Sedoheptulose 7-phosphate <=> D-Erythrose 4-phosphate + D-Fructose 6-phosphate. Sedoheptulose 7-phosphate + D-Glyceraldehyde 3-phosphate <=> D-Erythrose 4-phosphate + D-Fructose 6-phosphate (R08575, EC 2.2.1.2). Catalysed by transaldolase: taldo1 (117950343).
- D-Fructose 6-phosphate <=> D-Fructose 1,6-bisphosphate. D-Fructose 1,6-bisphosphate + H2O <=> D-Fructose 6-phosphate + Orthophosphate (R00762, EC 3.1.3.11). Catalysed by fructose-1,6-bisphosphatase I: fbp1a (117944579), fbp2 (117944580), fbp1b (117959606).
- L-2-Aminoadipate <=> 2-Oxoadipate. L-2-Aminoadipate + 2-Oxoglutarate <=> 2-Oxoadipate + L-Glutamate (R01939, EC 2.6.1.39). Catalysed by kynurenine/2-aminoadipate aminotransferase: aadat (117934578).
- 2-Oxoadipate <=> Glutaryl-CoA. 2-Oxoadipate + CoA + NAD+ <=> Glutaryl-CoA + CO2 + NADH + H+ (R01933, EC 1.2.1.-). Catalysed by dihydrolipoyl dehydrogenase: 117948986; 2-oxoglutarate dehydrogenase E2 component (dihydrolipoamide succinyltransferase): dlst, 117961637; 2-oxoadipate dehydrogenase E1 component: dhtkd1 (117949413).
